Cardiolipin Biosynthesis CL(14:0/18:4(6Z,9Z,12Z,15Z)/18:0/18:1(9Z)) (SMP0201329, PW203022)

Organism: Homo sapiens
Category: Metabolic

Summary
Cardiolipin (CL) is an important component of the inner mitochondrial membrane where it constitutes about 20% of the total lipid composition. It is essential for the optimal function of numerous enzymes that are involved in mitochondrial energy metabolism (Wikipedia). Cardiolipin biosynthesis occurs mainly in the mitochondria, but there also exists an alternative synthesis route for CDP-diacylglycerol that takes place in the endoplasmic reticulum. This second route may supplement this pathway. All membrane-localized enzymes are coloured dark green in the image. First, dihydroxyacetone phosphate (or glycerone phosphate) from glycolysis is used by the cytosolic enzyme glycerol-3-phosphate dehydrogenase [NAD(+)] to synthesize sn-glycerol 3-phosphate. Second, the mitochondrial outer membrane enzyme glycerol-3-phosphate acyltransferase esterifies an acyl-group to the sn-1 position of sn-glycerol 3-phosphate to form 1-acyl-sn-glycerol 3-phosphate (lysophosphatidic acid or LPA). Third, the enzyme 1-acyl-sn-glycerol-3-phosphate acyltransferase converts LPA into phosphatidic acid (PA or 1,2-diacyl-sn-glycerol 3-phosphate) by esterifying an acyl-group to the sn-2 position of the glycerol backbone. PA is then transferred to the inner mitochondrial membrane to continue cardiolipin synthesis. Fourth, magnesium-dependent phosphatidate cytidylyltransferase catalyzes the conversion of PA into CDP-diacylglycerol. Fifth, CDP-diacylglycerol--glycerol-3-phosphate 3-phosphatidyltransferase synthesizes phosphatidylglycerophosphate (PGP). Sixth, phosphatidylglycerophosphatase and protein-tyrosine phosphatase dephosphorylates PGP to form phosphatidylglycerol (PG). Last, cardiolipin synthase catalyzes the synthesis of cardiolipin by transferring a phosphatidyl group from a second CDP-diacylglycerol to PG. It requires a divalent metal cation cofactor.

Proteins
Glycerol-3-phosphate dehydrogenase [NAD(+)], cytoplasmic (GPD1, P21695); 1-Acyl-sn-glycerol-3-phosphate acyltransferase epsilon (AGPAT5, Q9NUQ2); Phosphatidate cytidylyltransferase 2 (CDS2, O95674); CDP-diacylglycerol--glycerol-3-phosphate 3-phosphatidyltransferase, mitochondrial (PGS1, Q32NB8); Phosphatidylglycerophosphatase and protein-tyrosine phosphatase 1 (PTPMT1, Q8WUK0); Cardiolipin synthase (CRLS1, Q9UJA2); Glycerol-3-phosphate acyltransferase

Genes in the diagram
GPAM

Metabolites
CDP-DG(18:0/18:1(9Z)); Coenzyme A; Cytidine monophosphate; Cytidine triphosphate; Dihydroxyacetone phosphate; Glycerol 3-phosphate; Hydrogen Ion; LysoPA(14:0/0:0); NAD; NADH; PA(14:0/18:4(6Z,9Z,12Z,15Z)); PG(16:0/16:0); Phosphate; Pyrophosphate; Stearidonoyl-CoA; Tetradecanoyl-CoA ; Water

Reactions among these elements
1. Dihydroxyacetone phosphate + NADH => Glycerol 3-phosphate + NAD; enzyme: Glycerol-3-phosphate dehydrogenase [NAD(+)], cytoplasmic (GPD1)
2. Tetradecanoyl-CoA  + Glycerol 3-phosphate => Coenzyme A + LysoPA(14:0/0:0); enzyme: Glycerol-3-phosphate acyltransferase (GPAM), glycerol-3-phosphate acyltransferase
3. LysoPA(14:0/0:0) + Stearidonoyl-CoA => Coenzyme A + PA(14:0/18:4(6Z,9Z,12Z,15Z)); enzyme: 1-Acyl-sn-glycerol-3-phosphate acyltransferase epsilon

References
PMID 16678169, PMID 21173190, PMID 22409430, PMID 18238778, PMID 24549054, PMID 7772607, PMID 14702039, PMID 17974005